Cardiolipin Biosynthesis CL(10:0/i-20:0/i-21:0/i-21:0) (SMP0256741)

Organism: Mus musculus
Category: Metabolite Pathway / Metabolic

Description
Cardiolipin (CL) is an important component of the inner mitochondrial membrane where it constitutes about 20% of the total lipid composition. It is essential for the optimal function of numerous enzymes that are involved in mitochondrial energy metabolism (Wikipedia). Cardiolipin biosynthesis occurs mainly in the mitochondria, but there also exists an alternative synthesis route for CDP-diacylglycerol that takes place in the endoplasmic reticulum. This second route may supplement this pathway. All membrane-localized enzymes are coloured dark green in the image. First, dihydroxyacetone phosphate (or glycerone phosphate) from glycolysis is used by the cytosolic enzyme glycerol-3-phosphate dehydrogenase [NAD(+)] to synthesize sn-glycerol 3-phosphate. Second, the mitochondrial outer membrane enzyme glycerol-3-phosphate acyltransferase esterifies an acyl-group to the sn-1 position of sn-glycerol 3-phosphate to form 1-acyl-sn-glycerol 3-phosphate (lysophosphatidic acid or LPA). Third, the enzyme 1-acyl-sn-glycerol-3-phosphate acyltransferase converts LPA into phosphatidic acid (PA or 1,2-diacyl-sn-glycerol 3-phosphate) by esterifying an acyl-group to the sn-2 position of the glycerol backbone. PA is then transferred to the inner mitochondrial membrane to continue cardiolipin synthesis. Fourth, magnesium-dependent phosphatidate cytidylyltransferase catalyzes the conversion of PA into CDP-diacylglycerol. Fifth, CDP-diacylglycerol--glycerol-3-phosphate 3-phosphatidyltransferase synthesizes phosphatidylglycerophosphate (PGP). Sixth, phosphatidylglycerophosphatase and protein-tyrosine phosphatase dephosphorylates PGP to form phosphatidylglycerol (PG). Last, cardiolipin synthase catalyzes the synthesis of cardiolipin by transferring a phosphatidyl group from a second CDP-diacylglycerol to PG. It requires a divalent metal cation cofactor.

Reactions among these elements
1. Dihydroxyacetone phosphate + NADH => Glycerol 3-phosphate + NAD; catalyst: Glycerol-3-phosphate dehydrogenase [NAD(+)], cytoplasmic (Gpd1)
2. Decanoyl-CoA + Glycerol 3-phosphate => Coenzyme A + LysoPA(10:0/0:0); catalyst: Glycerol-3-phosphate acyltransferase (Gpam), glycerol-3-phosphate acyltransferase
3. LysoPA(10:0/0:0) + Isoeicosanoyl-CoA => Coenzyme A + PA(10:0/i-20:0); catalyst: 1-Acyl-sn-glycerol-3-phosphate acyltransferase epsilon

Proteins
Glycerol-3-phosphate dehydrogenase [NAD(+)], cytoplasmic (Gpd1, P13707); Glycerol-3-phosphate dehydrogenase [NAD(+)], cytoplasmic (Gpd1, Q5DTS5); 1-Acyl-sn-glycerol-3-phosphate acyltransferase epsilon (Agpat5, Q9D1E8); 1-acyl-sn-glycerol-3-phosphate acyltransferase epsilon (Agpat5, Q8CGN6); Phosphatidate cytidylyltransferase 2 (Cds2, Q99L43); Phosphatidate cytidylyltransferase 2 (Cds2, Q6NSU1); CDP-diacylglycerol--glycerol-3-phosphate 3-phosphatidyltransferase, mitochondrial (Pgs1, Q8BHF7); CDP-diacylglycerol--glycerol-3-phosphate 3-phosphatidyltransferase, mitochondrial (Pgs1, Q8R4R7); Phosphatidylglycerophosphatase and protein-tyrosine phosphatase 1 (Ptpmt1, Q66GT5); Phosphatidylglycerophosphatase and protein-tyrosine phosphatase 1 (Ptpmt1, Q9D622); Glycerol-3-phosphate acyltransferase; Cardiolipin synthase

Genes in the diagram
Gpam, Crls1

Metabolites
CDP-DG(i-21:0/i-21:0); Coenzyme A; Cytidine monophosphate; Cytidine triphosphate; Decanoyl-CoA; Dihydroxyacetone phosphate; Glycerol 3-phosphate; Hydrogen Ion; Isoeicosanoyl-CoA; LysoPA(10:0/0:0); NAD; NADH; PA(10:0/i-20:0); PG(16:0/16:0); Phosphate; Pyrophosphate; Water

References
PMID 3027100, PMID 3755721, PMID 3015943, PMID 1721057, PMID 16682971, PMID 16141072